A KEGG organism pathway
Organism: Paracoccus contaminans (Prokaryotes > Bacteria > Alphaproteobacteria > Paracoccus) (part 7 of 7)
Derived from the reference map by orthology, which does not show that the pathway is active here.

Further reactions
- CDP-diacylglycerol <=> Phosphatidylglycerophosphate. CDP-diacylglycerol + sn-Glycerol 3-phosphate <=> CMP + Phosphatidylglycerophosphate (R01801, EC 2.7.8.5). Catalysed by CDP-diacylglycerol---glycerol-3-phosphate 3-phosphatidyltransferase: B0A89_02985.
- Phosphatidylglycerophosphate <=> Phosphatidylglycerol. Phosphatidylglycerophosphate + H2O <=> Phosphatidylglycerol + Orthophosphate (R02029, EC 3.1.3.27). Catalysed by phosphatidylglycerophosphatase A: B0A89_13370.
- Cardiolipin <=> Phosphatidylglycerol. Phosphatidylglycerol + Phosphatidylethanolamine <=> Cardiolipin + Ethanolamine (R11062, EC 2.7.8.-). Catalysed by cardiolipin synthase C: B0A89_08075.
- D-Glucose 6-phosphate <=> D-Fructose 6-phosphate (R00771, EC 5.3.1.9). Catalysed by glucose-6-phosphate isomerase: B0A89_09790.
- D-Glucose 6-phosphate <=> 1D-myo-Inositol 3-phosphate (R07324, EC 5.5.1.4). Catalysed by myo-inositol-1-phosphate synthase: B0A89_13500.
- D-Ornithine <=> 5-Amino-2-oxopentanoic acid. D-Ornithine + 2-Oxo acid <=> 5-Amino-2-oxopentanoic acid + D-Amino acid (R02459, EC 2.6.1.21). Catalysed by D-alanine transaminase: B0A89_03925.
- Cys-Gly <=> Glycine + L-Cysteine. Cys-Gly + H2O <=> L-Cysteine + Glycine (R00899, EC 3.4.11.1, 3.4.11.2). Catalysed by leucyl aminopeptidase: B0A89_01995, B0A89_05965; aminopeptidase N: B0A89_01750.
- Glutathione <=> R-S-Glutathione. RX + Glutathione <=> Halide + R-S-Glutathione (R03522, EC 2.5.1.18). Catalysed by glutathione S-transferase: B0A89_00050, B0A89_05820, B0A89_07620, B0A89_08655, B0A89_11215, B0A89_11580.
- R-S-Cysteinylglycine <=> S-Substituted L-cysteine. R-S-Cysteinylglycine + H2O <=> S-Substituted L-cysteine + Glycine (R04951, EC 3.4.11.1, 3.4.11.2). Catalysed by leucyl aminopeptidase: B0A89_01995, B0A89_05965; aminopeptidase N: B0A89_01750.
- Glutathione disulfide <=> Glutathione. 2 Glutathione + NADP+ <=> Glutathione disulfide + NADPH + H+ (R00115, EC 1.8.1.7). Catalysed by glutathione reductase (NADPH): B0A89_13355.
- Glutathione <=> 5-Oxoproline + Cys-Gly. Glutathione <=> Cys-Gly + 5-Oxoproline (R11861, EC 4.3.2.7). Catalysed by glutathione-specific gamma-glutamylcyclotransferase: B0A89_00590, B0A89_11570.
- Glutathione disulfide <=> Glutathione. Hydrogen peroxide + 2 Glutathione <=> Glutathione disulfide + 2 H2O (R00274, EC 1.11.1.9). Catalysed by glutathione peroxidase: B0A89_01695.
- L-Fucono-1,5-lactone <=> L-Fuconate. L-Fucono-1,5-lactone + H2O <=> L-Fuconate (R10689, EC 3.1.1.120). Catalysed by L-fucono-1,5-lactonase: B0A89_08965.
- Nitroalkane <=> Nitrite. Ethylnitronate + Oxygen + Reduced FMN <=> Acetaldehyde + Nitrite + FMN + H2O (R00025, EC 1.13.12.16). Catalysed by nitronate monooxygenase: B0A89_07880, B0A89_09310.
- Peptide <=> L-Proline. Peptide + H2O <=> L-Proline + Peptide (R00135, EC 3.4.11.5). Catalysed by proline iminopeptidase: B0A89_06635.
- 4-Hydroxy-2-oxoglutarate <=> Glyoxylate. 4-Hydroxy-2-oxoglutarate <=> Pyruvate + Glyoxylate (R00470, EC 4.1.3.42). Catalysed by 2-dehydro-3-deoxyphosphogluconate aldolase / (4S)-4-hydroxy-2-oxoglutarate aldolase: B0A89_11365.
- L-Asparagine <=> L-Aspartate. ATP + L-Aspartate + L-Glutamine + H2O <=> AMP + Diphosphate + L-Asparagine + L-Glutamate (R00578, EC 6.3.5.4). Catalysed by asparagine synthase (glutamine-hydrolysing): B0A89_04285.
- ITP <=> IMP. ITP + H2O <=> IMP + Diphosphate (R00720, EC 3.6.1.66). Catalysed by XTP/dITP diphosphohydrolase: B0A89_05705; nucleoside triphosphate diphosphatase: B0A89_10400.
- ITP <=> IDP. ATP + IDP <=> ADP + ITP (R00722, EC 2.7.4.6). Catalysed by nucleoside-diphosphate kinase: B0A89_07085.
- Ethanol <=> Acetaldehyde. Ethanol + NAD+ <=> Acetaldehyde + NADH + H+ (R00754, EC 1.1.1.1). Catalysed by S-(hydroxymethyl)glutathione dehydrogenase / alcohol dehydrogenase: B0A89_05650; alcohol / (R,R)-butanediol / aldehyde dehydrogenase: B0A89_12810.
- D-Sorbitol <=> D-Fructose. D-Sorbitol + NAD+ <=> D-Fructose + NADH + H+ (R00875, EC 1.1.1.-). Catalysed by galactitol 2-dehydrogenase / sorbitol dehydrogenase: B0A89_13450.
- D-Ribose <=> D-Ribose 5-phosphate. ATP + D-Ribose <=> ADP + D-Ribose 5-phosphate (R01051, EC 2.7.1.15). Catalysed by ribokinase: B0A89_14280.
- O-Acetyl-L-homoserine <=> L-Homocysteine. O-Acetyl-L-homoserine + Hydrogen sulfide <=> L-Homocysteine + Acetate (R01287, EC 2.5.1.49). Catalysed by O-acetylhomoserine (thiol)-lyase: B0A89_10045.
- Acyl-[acyl-carrier protein] <=> trans-2,3-Dehydroacyl-[acyl-carrier protein]. Acyl-[acyl-carrier protein] + NADP+ <=> trans-2,3-Dehydroacyl-[acyl-carrier protein] + NADPH + H+ (R01404, EC 1.3.1.10). Catalysed by enoyl-[acyl-carrier protein] reductase I: B0A89_01090, B0A89_08130.
- D-Xylonate <=> 2-Dehydro-3-deoxy-D-xylonate. D-Xylonate <=> 2-Dehydro-3-deoxy-D-xylonate + H2O (R02429, EC 4.2.1.82). Catalysed by xylonate dehydratase: B0A89_00175.
- Cob(I)alamin <=> Cobamide coenzyme. ATP + Cob(I)alamin <=> Triphosphate + Cobamide coenzyme (R01492, EC 2.5.1.17). Catalysed by cob(I)alamin adenosyltransferase: B0A89_07445; cob(I)alamin adenosyltransferase: B0A89_04405.
- Deoxycytidine <=> dCMP. dCMP + H2O <=> Deoxycytidine + Orthophosphate (R01664, EC 3.1.3.5, 3.1.3.89). Catalysed by 5'/3'-nucleotidase: B0A89_03650; 5'-nucleotidase: B0A89_06040; 5'-nucleotidase / UDP-sugar diphosphatase: B0A89_01440.
- Pyridoxal <=> Pyridoxamine. Pyridoxamine + H2O + Oxygen <=> Pyridoxal + Ammonia + Hydrogen peroxide (R01710, EC 1.4.3.5). Catalysed by pyridoxamine 5'-phosphate oxidase: B0A89_01085.
- Pyridoxal <=> Pyridoxine. Pyridoxine + Oxygen <=> Pyridoxal + Hydrogen peroxide (R01711, EC 1.4.3.5). Catalysed by pyridoxamine 5'-phosphate oxidase: B0A89_01085.
- (R)-S-Lactoylglutathione <=> (R)-Lactate. (R)-S-Lactoylglutathione + H2O <=> Glutathione + (R)-Lactate (R01736, EC 3.1.2.6). Catalysed by hydroxyacylglutathione hydrolase: B0A89_13975.
- O-Acetyl-L-homoserine <=> L-Homoserine. Acetyl-CoA + L-Homoserine <=> CoA + O-Acetyl-L-homoserine (R01776, EC 2.3.1.31). Catalysed by homoserine O-succinyltransferase/O-acetyltransferase: B0A89_11785.
- O-Acetyl-L-homoserine <=> L-Homocysteine. O-Acetyl-L-homoserine + Thiosulfate + Thioredoxin + H+ <=> L-Homocysteine + Sulfite + Thioredoxin disulfide + Acetate (R02026). Catalysed by O-acetylhomoserine (thiol)-lyase: B0A89_10045.
- Imidazole-4-acetaldehyde <=> Imidazole-4-acetate. Imidazole-4-acetaldehyde + NAD+ + H2O <=> Imidazole-4-acetate + NADH + H+ (R04065, EC 1.2.1.3). Catalysed by aldehyde dehydrogenase (NAD+): B0A89_04770, B0A89_07585, B0A89_14290.
- N-Methylhistamine <=> Methylimidazole acetaldehyde. N-Methylhistamine + H2O + Oxygen <=> Methylimidazole acetaldehyde + Ammonia + Hydrogen peroxide (R04674, EC 1.4.3.4). Catalysed by monoamine oxidase: B0A89_09825.
- (S)-Lactaldehyde <=> Methylglyoxal. (S)-Lactaldehyde + NAD+ <=> Methylglyoxal + NADH + H+ (R10715, EC 1.1.1.6). Catalysed by glycerol dehydrogenase: B0A89_14065.
- Nicotinamide-beta-riboside <=> Nicotinamide D-ribonucleotide. Nicotinamide D-ribonucleotide + H2O <=> Nicotinamide-beta-riboside + Orthophosphate (R02323, EC 3.1.3.5). Catalysed by 5'/3'-nucleotidase: B0A89_03650; 5'-nucleotidase / UDP-sugar diphosphatase: B0A89_01440.
- Nicotinamide D-ribonucleotide <=> NAD+. NAD+ + H2O <=> AMP + Nicotinamide D-ribonucleotide (R00103, EC 3.6.1.22, 3.6.1.9). Catalysed by NAD+ diphosphatase: B0A89_11280; nucleoside triphosphate diphosphatase: B0A89_10400.
- Nicotinamide D-ribonucleotide <=> NAD+. ATP + Nicotinamide D-ribonucleotide <=> Diphosphate + NAD+ (R00137, EC 2.7.7.18). Catalysed by nicotinate-nucleotide adenylyltransferase: B0A89_10150.
- Nicotinamide D-ribonucleotide <=> Nicotinate D-ribonucleotide. Nicotinamide D-ribonucleotide + H2O <=> Nicotinate D-ribonucleotide + Ammonia (R02322, EC 3.5.1.42). Catalysed by nicotinamide-nucleotide amidase: B0A89_13375.
- 2-Dehydro-3-deoxy-L-rhamnonate <=> 2,4-Diketo-3-deoxy-L-fuconate. 2-Dehydro-3-deoxy-L-rhamnonate + NAD+ <=> 2,4-Diketo-3-deoxy-L-fuconate + NADH + H+ (R11339, EC 1.1.1.401). Catalysed by 2-dehydro-3-deoxy-L-rhamnonate dehydrogenase (NAD+): B0A89_00190.
- 2,4-Diketo-3-deoxy-L-fuconate <=> (S)-Lactate. 2,4-Diketo-3-deoxy-L-fuconate + H2O <=> (S)-Lactate + Pyruvate (R10691, EC 3.7.1.26). Catalysed by 2,4-didehydro-3-deoxy-L-rhamnonate hydrolase: B0A89_08945.
- Deoxycytidine <=> Deoxyuridine. Deoxycytidine + H2O <=> Deoxyuridine + Ammonia (R02485, EC 3.5.4.5). Catalysed by cytidine deaminase: B0A89_09910.
- Deoxyuridine <=> dUMP. ATP + Deoxyuridine <=> ADP + dUMP (R02099, EC 2.7.1.21). Catalysed by thymidine kinase: B0A89_00395.
- Deoxyuridine <=> dUMP. dUMP + H2O <=> Deoxyuridine + Orthophosphate (R02102, EC 3.1.3.5, 3.1.3.89). Catalysed by 5'/3'-nucleotidase: B0A89_03650; 5'-nucleotidase: B0A89_06040; 5'-nucleotidase / UDP-sugar diphosphatase: B0A89_01440.
- (R)-Lactaldehyde <=> Methylglyoxal. (R)-Lactaldehyde + NAD+ <=> Methylglyoxal + NADH + H+ (R02527, EC 1.1.1.79). Catalysed by glyoxylate/hydroxypyruvate reductase: B0A89_00910.
- (R)-S-Lactoylglutathione <=> Methylglyoxal. (R)-S-Lactoylglutathione <=> Glutathione + Methylglyoxal (R02530, EC 4.4.1.5). Catalysed by lactoylglutathione lyase: B0A89_08100.
- beta-D-Fructose 6-phosphate <=> alpha-D-Glucose 6-phosphate. alpha-D-Glucose 6-phosphate <=> beta-D-Fructose 6-phosphate (R02740, EC 5.3.1.9). Catalysed by glucose-6-phosphate isomerase: B0A89_09790.
- 2-Deoxy-D-ribose 5-phosphate <=> D-Glyceraldehyde 3-phosphate. 2-Deoxy-D-ribose 5-phosphate <=> D-Glyceraldehyde 3-phosphate + Acetaldehyde (R01066, EC 4.1.2.4). Catalysed by deoxyribose-phosphate aldolase: B0A89_14285.
- 2-Deoxy-D-ribose 5-phosphate <=> Deoxyribose. 2-Deoxy-D-ribose 5-phosphate + ADP <=> Deoxyribose + ATP (R02750, EC 2.7.1.15). Catalysed by ribokinase: B0A89_14280.
- 3-Oxoacyl-[acyl-carrier protein] <=> (3R)-3-Hydroxyacyl-[acyl-carrier protein]. (3R)-3-Hydroxyacyl-[acyl-carrier protein] + NADP+ <=> 3-Oxoacyl-[acyl-carrier protein] + NADPH + H+ (R02767, EC 1.1.1.100). Catalysed by 3-oxoacyl-[acyl-carrier protein] reductase: fabG, B0A89_04805, B0A89_07095.
- (3R)-3-Hydroxyacyl-[acyl-carrier protein] <=> trans-2,3-Dehydroacyl-[acyl-carrier protein]. (3R)-3-Hydroxyacyl-[acyl-carrier protein] <=> trans-2,3-Dehydroacyl-[acyl-carrier protein] + H2O (R10208, EC 4.2.1.59). Catalysed by 3-hydroxyacyl-[acyl-carrier protein] dehydratase / trans-2-decenoyl-[acyl-carrier protein] isomerase: B0A89_08140; 3-hydroxyacyl-[acyl-carrier-protein] dehydratase: B0A89_10155.
- UDP-N-acetylmuramoyl-L-alanine <=> UDP-N-acetylmuramoyl-L-alanyl-D-glutamate. ATP + UDP-N-acetylmuramoyl-L-alanine + D-Glutamate <=> ADP + Orthophosphate + UDP-N-acetylmuramoyl-L-alanyl-D-glutamate (R02783, EC 6.3.2.9). Catalysed by UDP-N-acetylmuramoylalanine--D-glutamate ligase: B0A89_02255.
- UDP-N-acetylmuramoyl-L-alanyl-gamma-D-glutamyl-L-lysine <=> UDPMurNAc(oyl-L-Ala-D-gamma-Glu-L-Lys-D-Ala-D-Ala). ATP + UDP-N-acetylmuramoyl-L-alanyl-gamma-D-glutamyl-L-lysine + D-Alanyl-D-alanine <=> ADP + Orthophosphate + UDPMurNAc(oyl-L-Ala-D-gamma-Glu-L-Lys-D-Ala-D-Ala) (R04573, EC 6.3.2.10). Catalysed by UDP-N-acetylmuramoyl-tripeptide--D-alanyl-D-alanine ligase: B0A89_02265.
- UDPMurNAc(oyl-L-Ala-D-gamma-Glu-L-Lys-D-Ala-D-Ala) <=> MurAc(oyl-L-Ala-D-gamma-Glu-L-Lys-D-Ala-D-Ala)-diphospho-undecaprenol. UDPMurNAc(oyl-L-Ala-D-gamma-Glu-L-Lys-D-Ala-D-Ala) + di-trans,poly-cis-Undecaprenyl phosphate <=> UMP + MurAc(oyl-L-Ala-D-gamma-Glu-L-Lys-D-Ala-D-Ala)-diphospho-undecaprenol (R05629, EC 2.7.8.13). Catalysed by phospho-N-acetylmuramoyl-pentapeptide-transferase: B0A89_02260.
- MurAc(oyl-L-Ala-D-gamma-Glu-L-Lys-D-Ala-D-Ala)-diphospho-undecaprenol <=> Undecaprenyl-diphospho-N-acetylmuramoyl-(N-acetylglucosamine)-L-alanyl-gamma-D-glutamyl-L-lysyl-D-alanyl-D-alanine. MurAc(oyl-L-Ala-D-gamma-Glu-L-Lys-D-Ala-D-Ala)-diphospho-undecaprenol + UDP-N-acetyl-alpha-D-glucosamine <=> Undecaprenyl-diphospho-N-acetylmuramoyl-(N-acetylglucosamine)-L-alanyl-gamma-D-glutamyl-L-lysyl-D-alanyl-D-alanine + UDP (R05662, EC 2.4.1.227). Catalysed by UDP-N-acetylglucosamine--N-acetylmuramyl-(pentapeptide) pyrophosphoryl-undecaprenol N-acetylglucosamine transferase: B0A89_02245.
- XTP <=> Xanthosine 5'-phosphate. XTP + H2O <=> Xanthosine 5'-phosphate + Diphosphate (R02720, EC 3.6.1.66). Catalysed by XTP/dITP diphosphohydrolase: B0A89_05705.
- 5-Hydroxyindoleacetaldehyde <=> Serotonin. Serotonin + H2O + Oxygen <=> 5-Hydroxyindoleacetaldehyde + Ammonia + Hydrogen peroxide (R02908, EC 1.4.3.4). Catalysed by monoamine oxidase: B0A89_09825.
- Pantetheine <=> Pantetheine 4'-phosphate. ATP + Pantetheine <=> ADP + Pantetheine 4'-phosphate (R02971, EC 2.7.1.33). Catalysed by type III pantothenate kinase: B0A89_01310.
- UDP-N-acetylmuramoyl-L-alanine <=> UDP-N-acetylmuramate. ATP + UDP-N-acetylmuramate + L-Alanine <=> ADP + Orthophosphate + UDP-N-acetylmuramoyl-L-alanine (R03193, EC 6.3.2.8). Catalysed by UDP-N-acetylmuramate--alanine ligase: B0A89_02240.
- 4-Trimethylammoniobutanal <=> 4-Trimethylammoniobutanoate. 4-Trimethylammoniobutanal + NAD+ + H2O <=> 4-Trimethylammoniobutanoate + NADH + H+ (R03283, EC 1.2.1.3). Catalysed by aldehyde dehydrogenase (NAD+): B0A89_04770, B0A89_07585, B0A89_14290.
- 2-Carboxy-2,5-dihydro-5-oxofuran-2-acetate <=> 3-Carboxy-cis,cis-muconate (R03307, EC 5.5.1.2). Catalysed by 3-carboxy-cis,cis-muconate cycloisomerase: B0A89_06435.
- 3-Carboxy-cis,cis-muconate <=> 3,4-Dihydroxybenzoate. 3,4-Dihydroxybenzoate + Oxygen <=> 3-Carboxy-cis,cis-muconate (R01631, EC 1.13.11.3). Catalysed by protocatechuate 3,4-dioxygenase, alpha subunit: B0A89_06425; protocatechuate 3,4-dioxygenase, beta subunit: B0A89_06420.
- 2-Carboxy-2,5-dihydro-5-oxofuran-2-acetate <=> 2-Oxo-2,3-dihydrofuran-5-acetate. 2-Carboxy-2,5-dihydro-5-oxofuran-2-acetate <=> 2-Oxo-2,3-dihydrofuran-5-acetate + CO2 (R03470, EC 4.1.1.44). Catalysed by 4-carboxymuconolactone decarboxylase: B0A89_01350, B0A89_06415.
- 2',3'-Cyclic AMP <=> 3'-AMP. 2',3'-Cyclic AMP + H2O <=> 3'-AMP (R03537, EC 3.1.4.16). Catalysed by 2',3'-cyclic-nucleotide 2'-phosphodiesterase: B0A89_11695.
- 3'-AMP <=> Adenosine. 3'-AMP + H2O <=> Adenosine + Orthophosphate (R01562, EC 3.1.3.6). Catalysed by 5'/3'-nucleotidase: B0A89_03650.
- 2',3'-Cyclic UMP <=> 3'-UMP. 2',3'-Cyclic UMP + H2O <=> 3'-UMP (R03538, EC 3.1.4.16). Catalysed by 2',3'-cyclic-nucleotide 2'-phosphodiesterase: B0A89_11695.
- 3'-UMP <=> Uridine. 3'-UMP + H2O <=> Uridine + Orthophosphate (R01877, EC 3.1.3.6). Catalysed by 5'/3'-nucleotidase: B0A89_03650.
- Carbamate <=> Carbamoyl phosphate. ATP + Carbamate <=> ADP + Carbamoyl phosphate (R01395, EC 6.3.5.5). Catalysed by carbamoyl-phosphate synthase large subunit: B0A89_09495; carbamoyl-phosphate synthase small subunit: B0A89_13905.
- L-Selenocysteine <=> L-Alanine + Hydrogen selenide. L-Selenocysteine + Reduced acceptor <=> Hydrogen selenide + L-Alanine + Acceptor (R03599, EC 4.4.1.16). Catalysed by cysteine desulfurase / selenocysteine lyase: B0A89_09435.
- Hydrogen selenide <=> Selenophosphoric acid. ATP + Hydrogen selenide + H2O <=> AMP + Selenophosphoric acid + Orthophosphate (R03595, EC 2.7.9.3). Catalysed by selenide, water dikinase: B0A89_06120.
- Selenophosphoric acid <=> L-Selenocysteinyl-tRNA(Sec). L-Seryl-tRNA(Sec) + Selenophosphoric acid <=> L-Selenocysteinyl-tRNA(Sec) + Orthophosphate (R08219, EC 2.9.1.1). Catalysed by L-seryl-tRNA(Ser) seleniumtransferase: B0A89_06150.
- 2-Dehydro-3-deoxy-L-fuconate <=> L-Fuconate. L-Fuconate <=> 2-Dehydro-3-deoxy-L-fuconate + H2O (R03688, EC 4.2.1.68). Catalysed by L-fuconate dehydratase: B0A89_08940.
- Aminoacetone <=> Methylglyoxal. Aminoacetone + H2O + Oxygen <=> Methylglyoxal + Ammonia + Hydrogen peroxide (R02529, EC 1.4.3.4). Catalysed by monoamine oxidase: B0A89_09825.
- Glutaminyl-tRNA <=> L-Glutamyl-tRNA(Gln). Glutaminyl-tRNA + L-Glutamate + Orthophosphate + ADP <=> L-Glutamyl-tRNA(Gln) + L-Glutamine + ATP + H2O (R03905, EC 6.3.5.7). Catalysed by aspartyl-tRNA(Asn)/glutamyl-tRNA(Gln) amidotransferase subunit A: B0A89_07990, gatA (B0A89_09280); aspartyl-tRNA(Asn)/glutamyl-tRNA(Gln) amidotransferase subunit B: gatB (B0A89_00775); aspartyl-tRNA(Asn)/glutamyl-tRNA(Gln) amidotransferase subunit C: B0A89_09285.
- 2',3'-Cyclic CMP <=> 3'-CMP. 2',3'-Cyclic CMP + H2O <=> 3'-CMP (R03929, EC 3.1.4.16). Catalysed by 2',3'-cyclic-nucleotide 2'-phosphodiesterase: B0A89_11695.
- 3'-CMP <=> Cytidine. 3'-CMP + H2O <=> Cytidine + Orthophosphate (R02370, EC 3.1.3.6). Catalysed by 5'/3'-nucleotidase: B0A89_03650.
- 3-Hydroxyisovaleryl-CoA <=> 3-Methylcrotonyl-CoA. 3-Hydroxyisovaleryl-CoA <=> 3-Methylcrotonyl-CoA + H2O (R04137, EC 4.2.1.17). Catalysed by 3-hydroxyacyl-CoA dehydrogenase / enoyl-CoA hydratase / 3-hydroxybutyryl-CoA epimerase: B0A89_09645.
- (2S,3S)-3-Hydroxy-2-methylbutanoyl-CoA <=> 2-Methylacetoacetyl-CoA. (2S,3S)-3-Hydroxy-2-methylbutanoyl-CoA + NAD+ <=> 2-Methylacetoacetyl-CoA + NADH + H+ (R04203, EC 1.1.1.35). Catalysed by 3-hydroxyacyl-CoA dehydrogenase / enoyl-CoA hydratase / 3-hydroxybutyryl-CoA epimerase: B0A89_09645.
- (2S,3S)-3-Hydroxy-2-methylbutanoyl-CoA <=> 2-Methylbut-2-enoyl-CoA. (2S,3S)-3-Hydroxy-2-methylbutanoyl-CoA <=> 2-Methylbut-2-enoyl-CoA + H2O (R04204, EC 4.2.1.17). Catalysed by 3-hydroxyacyl-CoA dehydrogenase / enoyl-CoA hydratase / 3-hydroxybutyryl-CoA epimerase: B0A89_09645.
- trans-3-Hydroxy-L-proline <=> 1-Pyrroline-2-carboxylate. trans-3-Hydroxy-L-proline <=> 1-Pyrroline-2-carboxylate + H2O (R04374, EC 4.2.1.77). Catalysed by trans-L-3-hydroxyproline dehydratase: B0A89_11860.
- Phenylpropanoate <=> cis-3-(Carboxy-ethyl)-3,5-cyclo-hexadiene-1,2-diol. Phenylpropanoate + Oxygen + NADH + H+ <=> cis-3-(Carboxy-ethyl)-3,5-cyclo-hexadiene-1,2-diol + NAD+ (R06782, EC 1.14.12.19). Catalysed by 3-phenylpropionate/trans-cinnamate dioxygenase ferredoxin reductase component: B0A89_04345.
- 5-Hydroxyindoleacetaldehyde <=> 5-Hydroxyindoleacetate. 5-Hydroxyindoleacetaldehyde + NAD+ + H2O <=> 5-Hydroxyindoleacetate + H+ + NADH (R04903, EC 1.2.1.3). Catalysed by aldehyde dehydrogenase (NAD+): B0A89_04770, B0A89_07585, B0A89_14290.
- 5-Hydroxykynurenamine <=> 4,6-Dihydroxyquinoline. 5-Hydroxykynurenamine + H2O + Oxygen <=> 4,6-Dihydroxyquinoline + Ammonia + Hydrogen peroxide + H2O (R04908, EC 1.4.3.4). Catalysed by monoamine oxidase: B0A89_09825.
- L-Selenocystathionine <=> Selenohomocysteine. L-Selenocystathionine + H2O <=> Selenohomocysteine + Ammonia + Pyruvate (R04941, EC 4.4.1.13). Catalysed by cysteine-S-conjugate beta-lyase: B0A89_02960.
- Selenohomocysteine <=> L-Selenomethionine. Selenohomocysteine + 5-Methyltetrahydropteroyltri-L-glutamate <=> L-Selenomethionine + Tetrahydropteroyltri-L-glutamate (R09365, EC 2.1.1.13). Catalysed by 5-methyltetrahydrofolate--homocysteine methyltransferase: B0A89_00465.
- L-Selenomethionine <=> Selenomethionyl-tRNA(Met). ATP + L-Selenomethionine + tRNA(Met) <=> AMP + Diphosphate + Selenomethionyl-tRNA(Met) (R04773, EC 6.1.1.10). Catalysed by methionyl-tRNA synthetase: B0A89_06890.
- 2',3'-Cyclic GMP <=> Guanosine 3'-phosphate. 2',3'-Cyclic GMP + H2O <=> Guanosine 3'-phosphate (R05135, EC 3.1.4.16). Catalysed by 2',3'-cyclic-nucleotide 2'-phosphodiesterase: B0A89_11695.
- Guanosine 3'-phosphate <=> Guanosine. Guanosine 3'-phosphate + H2O <=> Guanosine + Orthophosphate (R02148, EC 3.1.3.6). Catalysed by 5'/3'-nucleotidase: B0A89_03650.
- trans-3-Chloroacrylic acid <=> trans-3-Chloroallyl aldehyde. trans-3-Chloroallyl aldehyde + H2O <=> trans-3-Chloroacrylic acid + 2 H+ (R05237, EC 1.2.1.3). Catalysed by aldehyde dehydrogenase (NAD+): B0A89_04770, B0A89_07585, B0A89_14290.
- trans-3-Chloroallyl aldehyde <=> trans-3-Chloro-2-propene-1-ol. trans-3-Chloro-2-propene-1-ol + NAD+ <=> trans-3-Chloroallyl aldehyde + NADH + H+ (R05233, EC 1.1.1.1). Catalysed by S-(hydroxymethyl)glutathione dehydrogenase / alcohol dehydrogenase: B0A89_05650.
- cis-3-Chloroacrylic acid <=> cis-3-Chloroallyl aldehyde. cis-3-Chloroallyl aldehyde + H2O <=> cis-3-Chloroacrylic acid + 2 H+ (R05238, EC 1.2.1.3). Catalysed by aldehyde dehydrogenase (NAD+): B0A89_04770, B0A89_07585, B0A89_14290.
- cis-3-Chloroallyl aldehyde <=> cis-3-Chloro-2-propene-1-ol. cis-3-Chloro-2-propene-1-ol + NAD+ <=> cis-3-Chloroallyl aldehyde + NADH + H+ (R05234, EC 1.1.1.1). Catalysed by S-(hydroxymethyl)glutathione dehydrogenase / alcohol dehydrogenase: B0A89_05650.
- Chloroacetic acid <=> Chloroacetaldehyde. Chloroacetaldehyde + NAD+ + H2O <=> Chloroacetic acid + NADH + H+ (R05286, EC 1.2.1.3). Catalysed by aldehyde dehydrogenase (NAD+): B0A89_04770, B0A89_07585, B0A89_14290.
- 4-Chlorocatechol <=> 5-Chloro-2-hydroxymuconic semialdehyde. 4-Chlorocatechol + Oxygen <=> 5-Chloro-2-hydroxymuconic semialdehyde (R05406, EC 1.13.11.2). Catalysed by catechol 2,3-dioxygenase: B0A89_13105.
- Cobalt-precorrin 3 <=> Cobalt-precorrin 4. Cobalt-precorrin 3 + S-Adenosyl-L-methionine <=> Cobalt-precorrin 4 + S-Adenosyl-L-homocysteine (R05809, EC 2.1.1.131). Catalysed by precorrin-3B C17-methyltransferase / cobalt-factor III methyltransferase: B0A89_04440.
- L-Allothreonine <=> Glycine. L-Allothreonine <=> Glycine + Acetaldehyde (R06171, EC 4.1.2.48). Catalysed by threonine aldolase: B0A89_13380.
- 2-Fluorobenzoate <=> 2-Fluorocyclohexadiene-cis,cis-1,2-diol-1-carboxylate. 2-Fluorobenzoate + NADH + H+ + Oxygen <=> 2-Fluorocyclohexadiene-cis,cis-1,2-diol-1-carboxylate + NAD+ (R08100, EC 1.14.12.10). Catalysed by benzoate/toluate 1,2-dioxygenase subunit alpha: B0A89_14325; benzoate/toluate 1,2-dioxygenase subunit beta: B0A89_14330; benzoate/toluate 1,2-dioxygenase reductase component: B0A89_14335.
- 3-Fluorobenzoate <=> 5-Fluorocyclohexadiene-cis,cis-1,2-diol-1-carboxylate. 3-Fluorobenzoate + NADH + H+ + Oxygen <=> 5-Fluorocyclohexadiene-cis,cis-1,2-diol-1-carboxylate + NAD+ (R08109, EC 1.14.12.10). Catalysed by benzoate/toluate 1,2-dioxygenase subunit alpha: B0A89_14325; benzoate/toluate 1,2-dioxygenase subunit beta: B0A89_14330; benzoate/toluate 1,2-dioxygenase reductase component: B0A89_14335.
- 5-Fluorocyclohexadiene-cis,cis-1,2-diol-1-carboxylate <=> 4-Fluorocatechol. 5-Fluorocyclohexadiene-cis,cis-1,2-diol-1-carboxylate + NAD+ <=> 4-Fluorocatechol + NADH + CO2 + H+ (R08112, EC 1.3.1.25). Catalysed by dihydroxycyclohexadiene carboxylate dehydrogenase: benD.
- 4-Fluorocatechol <=> 3-Fluoro-cis,cis-muconate. 4-Fluorocatechol + Oxygen <=> 3-Fluoro-cis,cis-muconate (R08115, EC 1.13.11.1). Catalysed by catechol 1,2-dioxygenase: B0A89_14320.
- 3-Fluoro-cis,cis-muconate <=> 4-Fluoromuconolactone (R08116, EC 5.5.1.1). Catalysed by muconate cycloisomerase: B0A89_14310.
- 4-Fluorobenzoate <=> 4-Fluorocyclohexadiene-cis,cis-1,2-diol-1-carboxylate. 4-Fluorobenzoate + NADH + H+ + Oxygen <=> 4-Fluorocyclohexadiene-cis,cis-1,2-diol-1-carboxylate + NAD+ (R08110, EC 1.14.12.10). Catalysed by benzoate/toluate 1,2-dioxygenase subunit alpha: B0A89_14325; benzoate/toluate 1,2-dioxygenase subunit beta: B0A89_14330; benzoate/toluate 1,2-dioxygenase reductase component: B0A89_14335.
- 4-Fluorocyclohexadiene-cis,cis-1,2-diol-1-carboxylate <=> 4-Fluorocatechol. 4-Fluorocyclohexadiene-cis,cis-1,2-diol-1-carboxylate + NAD+ <=> 4-Fluorocatechol + NADH + CO2 + H+ (R08113, EC 1.3.1.25). Catalysed by dihydroxycyclohexadiene carboxylate dehydrogenase: benD.
- 2-Dehydro-3-deoxy-L-fuconate <=> 2,4-Diketo-3-deoxy-L-fuconate. 2-Dehydro-3-deoxy-L-fuconate + NAD+ <=> 2,4-Diketo-3-deoxy-L-fuconate + NADH + H+ (R10690, EC 1.1.1.434). Catalysed by 2-dehydro-3-deoxy-L-fuconate 4-dehydrogenase: B0A89_08970.
- Propane-1,2-diol <=> Hydroxyacetone. Propane-1,2-diol + NAD+ <=> Hydroxyacetone + NADH + H+ (R10717, EC 1.1.1.6). Catalysed by glycerol dehydrogenase: B0A89_14065.
- (S)-2-Aminobutanoate <=> 2-Oxobutanoate. (S)-2-Aminobutanoate + 2-Oxoglutarate <=> 2-Oxobutanoate + L-Glutamate (R10991, EC 2.6.1.42). Catalysed by branched-chain amino acid aminotransferase: B0A89_03575.
- (S)-2-Aminobutanoate <=> gamma-L-Glutamyl-L-2-aminobutyrate. ATP + L-Glutamate + (S)-2-Aminobutanoate <=> ADP + Orthophosphate + gamma-L-Glutamyl-L-2-aminobutyrate (R10993, EC 6.3.2.2). Catalysed by glutamate---cysteine ligase: B0A89_09765.
- gamma-L-Glutamyl-L-2-aminobutyrate <=> Ophthalmate. ATP + gamma-L-Glutamyl-L-2-aminobutyrate + Glycine <=> ADP + Orthophosphate + Ophthalmate (R10994, EC 6.3.2.3). Catalysed by glutathione synthase: B0A89_07210.
- H. pylori KDO2-lipid IVA <=> Stearoyl-KDO2-lipid IVA. Octadecanoyl-[acyl-carrier protein] + H. pylori KDO2-lipid IVA <=> Stearoyl-KDO2-lipid IVA + Acyl-carrier protein (R12193, EC 2.3.1.-). Catalysed by Kdo2-lipid IVA lauroyltransferase/acyltransferase: B0A89_13855.
- Acyl-[acyl-carrier protein] <=> Acyl phosphate. Acyl-[acyl-carrier protein] + Orthophosphate <=> Acyl phosphate + Acyl-carrier protein (R12240, EC 2.3.1.274). Catalysed by phosphate acyltransferase: B0A89_00095.
- beta-L-Fucopyranose <=> L-Fucono-1,5-lactone. beta-L-Fucopyranose + NADP+ <=> L-Fucono-1,5-lactone + NADPH + H+ (R13105, EC 1.1.1.435). Catalysed by L-fucose dehydrogenase: B0A89_08935.
- Acyl-[acyl-carrier protein] + Malonyl-[acyl-carrier protein] <=> 3-Oxoacyl-[acyl-carrier protein] + CO2 + Acyl-carrier protein (R02768, EC 2.3.1.179, 2.3.1.41). Catalysed by 3-oxoacyl-[acyl-carrier-protein] synthase I: B0A89_08135; 3-oxoacyl-[acyl-carrier-protein] synthase II: B0A89_09155.

Other genes on the map
- B0A89_01250: cytochrome-c oxidase, cbb3-type subunit I [K00404; EC 7.1.1.9]
- B0A89_01245: cytochrome-c oxidase, cbb3-type subunit II [K00405]
- B0A89_01235: cytochrome-c oxidase, cbb3-type subunit III [K00406]
- B0A89_01240: cbb3-type cytochrome C oxidase subunit 3 [K00407]
- B0A89_04670: ubiquinol-cytochrome c reductase iron-sulfur subunit [K00411; EC 7.1.1.8]
- B0A89_04665: cytochrome b [K00412]
- B0A89_04660: hypothetical protein [K00413]
- B0A89_09610: F0F1 ATP synthase subunit A [K02108]
- B0A89_09620: F0F1 ATP synthase subunit B' [K02109]
- B0A89_09625: ATP F0F1 synthase subunit B [K02109]
- B0A89_09615: F0F1 ATP synthase subunit C [K02110]
- B0A89_13960: F0F1 ATP synthase subunit alpha [K02111; EC 7.1.2.2, 7.2.2.1]
- B0A89_13950: F0F1 ATP synthase subunit beta [K02112; EC 7.1.2.2, 7.2.2.1]
- B0A89_13965: F0F1 ATP synthase subunit delta [K02113]
- atpC (B0A89_13945): F0F1 ATP synthase subunit epsilon [K02114]
- B0A89_13955: F0F1 ATP synthase subunit gamma [K02115]
- B0A89_09070: cytochrome c oxidase assembly protein [K02258]
- B0A89_00480: cytochrome c oxidase subunit I [K02274; EC 7.1.1.9]
- B0A89_09055: cytochrome c oxidase subunit II [K02275; EC 7.1.1.9]
- B0A89_09075: cytochrome c oxidase subunit 3 [K02276; EC 7.1.1.9]
- B0A89_08930: ribose ABC transporter [K02431; EC 5.1.3.29]
- B0A89_02275: cell division protein FtsI [K03587; EC 3.4.16.4]
- B0A89_07625: monofunctional biosynthetic peptidoglycan transglycosylase [K03814; EC 2.4.99.28]
- B0A89_01835: penicillin-binding protein [K05366; EC 2.4.99.28, 3.4.16.4]
- B0A89_06300: penicillin-binding protein 1C [K05367; EC 2.4.99.28]
- B0A89_00400: D-alanyl-D-alanine carboxypeptidase [K07258; EC 3.4.16.4]
- B0A89_11995: hypothetical protein [K07259; EC 3.4.16.4, 3.4.21.-]
- B0A89_11305: cytochrome c family protein [K08738]

This pathway is Metabolic pathways - Paracoccus contaminans.
KEGG pathway pcon01100

Modules complete in this genome
- Valine/isoleucine biosynthesis, pyruvate => valine / 2-oxobutanoate => isoleucine (M00019)
- Serine biosynthesis, glycerate-3P => serine (M00020)
- Cysteine biosynthesis, serine => cysteine (M00021)
- Shikimate pathway, phosphoenolpyruvate + erythrose-4P => chorismate (M00022)
- Tryptophan biosynthesis, chorismate => tryptophan (M00023)
- Ornithine biosynthesis, glutamate => ornithine (M00028)
- Adenine ribonucleotide biosynthesis, IMP => ADP,ATP (M00049)
- Guanine ribonucleotide biosynthesis, IMP => GDP,GTP (M00050)
- Pyrimidine ribonucleotide biosynthesis, UMP => UDP/UTP,CDP/CTP (M00052)
- Cytochrome c oxidase, cbb3-type (M00156)
- Polyamine biosynthesis, arginine => ornithine => putrescine (M00134)
- C1-unit interconversion, prokaryotes (M00140)
- NADH:quinone oxidoreductase, prokaryotes (M00144)
- Succinate dehydrogenase, prokaryotes (M00149)
- Citrate cycle, first carbon oxidation, oxaloacetate => 2-oxoglutarate (M00010)
- Citrate cycle, second carbon oxidation, 2-oxoglutarate => oxaloacetate (M00011)
- Glycolysis, core module involving three-carbon compounds (M00002)
- Gluconeogenesis, oxaloacetate => fructose-6P (M00003)
- PRPP biosynthesis, ribose-5P => PRPP (M00005)
- Glutathione biosynthesis, glutamate => glutathione (M00118)
- Pentose phosphate pathway, non-oxidative phase, fructose-6P => ribose-5P (M00007)
- Entner-Doudoroff pathway, glucose-6P => glyceraldehyde-3P + pyruvate (M00008)
- Citrate cycle (TCA cycle, Krebs cycle) (M00009)
- Lysine biosynthesis, succinyl-DAP pathway, aspartate => lysine (M00016)
- Coenzyme A biosynthesis, pantothenate => CoA (M00120)
- Ethylmalonyl pathway (M00373)
- Cobalamin biosynthesis, cobyrinate a,c-diamide => cobalamin (M00122)
- Biotin biosynthesis, pimeloyl-ACP/CoA => biotin (M00123)
- Propanoyl-CoA metabolism, propanoyl-CoA => succinyl-CoA (M00741)
- Cytochrome bc1 complex respiratory unit (M00151)
- Cytochrome c oxidase, prokaryotes (M00155)
- Glycine cleavage system (M00621)
- Benzoate degradation, benzoate => catechol / methylbenzoate => methylcatechol (M00551)
- Catechol ortho-cleavage, catechol => 3-oxoadipate (M00568)
- Isoleucine biosynthesis, threonine => 2-oxobutanoate => isoleucine (M00570)
- F-type ATPase, prokaryotes and chloroplasts (M00157)
- Leucine biosynthesis, 2-oxoisovalerate => 2-oxoisocaproate (M00432)
- Fatty acid biosynthesis, initiation (M00082)
- Fatty acid biosynthesis, elongation (M00083)
- Pyruvate oxidation, pyruvate => acetyl-CoA (M00307)
- Phosphatidylcholine (PC) biosynthesis, PE => PC (M00091)
- CAM (Crassulacean acid metabolism), light (M00169)
- Arginine biosynthesis, ornithine => arginine (M00844)
- dTDP-L-Rha biosynthesis, Glc-1P => dTDP-L-Rha (M00793)
- Lipoic acid biosynthesis, plants and bacteria, octanoyl-ACP => dihydrolipoyl-E2/H (M00881)
- Molybdenum cofactor biosynthesis, GTP => molybdenum cofactor (M00880)
- Guanine ribonucleotide degradation, GMP => Urate (M00959)
- UDP-GlcNAc biosynthesis, prokaryotes, Fru-6P => UDP-GlcNAc (M00909)
- Adenine ribonucleotide degradation, AMP => Urate (M00958)
- UDP-GlcA/GalA biosynthesis, UDP-Glc => UDP-GlcA => UDP-GalA (M00999)
- UDP-Galf biosynthesis, UDP-Glc => UDP-Galf (M01004)
- GDP-Man biosynthesis, Fru-6P => GDP-Man (M01000)

Related pathways
- Glycolysis / Gluconeogenesis; Citrate cycle (TCA cycle); Pentose phosphate pathway; Pentose and glucuronate interconversions; Fructose and mannose metabolism; Galactose metabolism; Ascorbate and aldarate metabolism; Fatty acid biosynthesis; Fatty acid degradation; Ubiquinone and other terpenoid-quinone biosynthesis; Oxidative phosphorylation; Arginine biosynthesis; Purine metabolism; Pyrimidine metabolism; Alanine, aspartate and glutamate metabolism; Glycine, serine and threonine metabolism; Monobactam biosynthesis; Cysteine and methionine metabolism; Valine, leucine and isoleucine degradation; Valine, leucine and isoleucine biosynthesis; Lysine biosynthesis; Lysine degradation; Arginine and proline metabolism; Histidine metabolism; Tyrosine metabolism; Phenylalanine metabolism; Chlorocyclohexane and chlorobenzene degradation; Benzoate degradation; Fluorobenzoate degradation; Tryptophan metabolism; Phenylalanine, tyrosine and tryptophan biosynthesis; Novobiocin biosynthesis; beta-Alanine metabolism; Phosphonate and phosphinate metabolism; Selenocompound metabolism; D-Amino acid metabolism; Glutathione metabolism; Starch and sucrose metabolism; Amino sugar and nucleotide sugar metabolism; Streptomycin biosynthesis; Polyketide sugar unit biosynthesis; Acarbose and validamycin biosynthesis; Lipopolysaccharide biosynthesis; O-Antigen nucleotide sugar biosynthesis; Exopolysaccharide biosynthesis; Peptidoglycan biosynthesis; Teichoic acid biosynthesis; Glycerolipid metabolism; Inositol phosphate metabolism; Glycerophospholipid metabolism; Pyruvate metabolism; Xylene degradation; Toluene degradation; Chloroalkane and chloroalkene degradation; Naphthalene degradation; Glyoxylate and dicarboxylate metabolism; Propanoate metabolism; Styrene degradation; Butanoate metabolism; C5-Branched dibasic acid metabolism; One carbon pool by folate; Methane metabolism; Carbon fixation by Calvin cycle; Other carbon fixation pathways; Thiamine metabolism; Riboflavin metabolism; Vitamin B6 metabolism; Nicotinate and nicotinamide metabolism; Pantothenate and CoA biosynthesis; Biotin metabolism; Lipoic acid metabolism; Folate biosynthesis; Porphyrin metabolism; Terpenoid backbone biosynthesis; Carotenoid biosynthesis; Pinene, camphor and geraniol degradation; Nitrogen metabolism; Sulfur metabolism; Caprolactam degradation; Biosynthesis of various plant secondary metabolites
